A KEGG organism pathway
Organism: Sneathiella marina (Prokaryotes > Bacteria > Alphaproteobacteria > Sneathiella) (part 5 of 8)
Genes are placed on KEGG's reference pathway by orthology. The organism may not use every step.

Reaction sequence 69
(6) 3-Methylcrotonyl-CoA <=> 3-Methylglutaconyl-CoA. ATP + 3-Methylcrotonyl-CoA + HCO3- <=> ADP + Orthophosphate + 3-Methylglutaconyl-CoA (R04138, EC 6.4.1.4). Catalysed by 3-methylcrotonyl-CoA carboxylase alpha subunit: NBZ79_13615; 3-methylcrotonyl-CoA carboxylase beta subunit: NBZ79_13625.
(7) 3-Methylglutaconyl-CoA <=> (S)-3-Hydroxy-3-methylglutaryl-CoA. (S)-3-Hydroxy-3-methylglutaryl-CoA <=> 3-Methylglutaconyl-CoA + H2O (R02085, EC 4.2.1.18). Catalysed by methylglutaconyl-CoA hydratase: NBZ79_13620.
(8) (S)-3-Hydroxy-3-methylglutaryl-CoA <=> Acetoacetate. (S)-3-Hydroxy-3-methylglutaryl-CoA <=> Acetyl-CoA + Acetoacetate (R01360, EC 4.1.3.4). Catalysed by hydroxymethylglutaryl-CoA lyase: NBZ79_13610.

Reaction sequence 70
(1) L-Tyrosine <=> 3-(4-Hydroxyphenyl)pyruvate. L-Tyrosine + 2-Oxoglutarate <=> 3-(4-Hydroxyphenyl)pyruvate + L-Glutamate (R00734, EC 2.6.1.1, 2.6.1.9). Catalysed by aspartate aminotransferase: NBZ79_05270; histidinol-phosphate aminotransferase: hisC.
(2) 3-(4-Hydroxyphenyl)pyruvate <=> Homogentisate. 3-(4-Hydroxyphenyl)pyruvate + Oxygen <=> Homogentisate + CO2 (R02521, EC 1.13.11.27). Catalysed by 4-hydroxyphenylpyruvate dioxygenase: hppD (NBZ79_09830).
(3) Homogentisate <=> 4-Maleylacetoacetate. Homogentisate + Oxygen <=> 4-Maleylacetoacetate (R02519, EC 1.13.11.5). Catalysed by homogentisate 1,2-dioxygenase: hmgA (NBZ79_00850).
(4) 4-Maleylacetoacetate <=> 4-Fumarylacetoacetate (R03181, EC 5.2.1.2). Catalysed by maleylacetoacetate isomerase: maiA (NBZ79_00825).
(5) 4-Fumarylacetoacetate <=> Acetoacetate + Fumarate. Acetoacetate + Fumarate <=> 4-Fumarylacetoacetate + H2O (R01364, EC 3.7.1.2). Catalysed by fumarylacetoacetate (FAA) hydrolase: NBZ79_00845.

Reaction sequence 71 (genes listed for only part of it)
(1) D-Erythrose 4-phosphate <=> 4-Phospho-D-erythronate. Reaction R01825. No gene is listed for this step.
(2) 4-Phospho-D-erythronate <=> 2-Oxo-3-hydroxy-4-phosphobutanoate. Reaction R04210. No gene is listed for this step.
(3) 2-Oxo-3-hydroxy-4-phosphobutanoate <=> O-Phospho-4-hydroxy-L-threonine. O-Phospho-4-hydroxy-L-threonine + 2-Oxoglutarate <=> 2-Oxo-3-hydroxy-4-phosphobutanoate + L-Glutamate (R05085, EC 2.6.1.52). Catalysed by phosphoserine aminotransferase: NBZ79_06945.
(4) O-Phospho-4-hydroxy-L-threonine <=> 2-Amino-3-oxo-4-phosphonooxybutyrate. O-Phospho-4-hydroxy-L-threonine + NAD+ <=> 2-Amino-3-oxo-4-phosphonooxybutyrate + NADH + H+ (R05681, EC 1.1.1.262). Catalysed by 4-hydroxythreonine-4-phosphate dehydrogenase: pdxA (NBZ79_12430).
(5) 2-Amino-3-oxo-4-phosphonooxybutyrate <=> 3-Amino-2-oxopropyl phosphate. 2-Amino-3-oxo-4-phosphonooxybutyrate <=> 3-Amino-2-oxopropyl phosphate + CO2 (R07406, EC 1.1.1.262). Catalysed by 4-hydroxythreonine-4-phosphate dehydrogenase: pdxA.
(6) 3-Amino-2-oxopropyl phosphate <=> Pyridoxine phosphate. 3-Amino-2-oxopropyl phosphate + 1-Deoxy-D-xylulose 5-phosphate <=> Pyridoxine phosphate + Orthophosphate + 2 H2O (R05838, EC 2.6.99.2). Catalysed by pyridoxine 5-phosphate synthase: NBZ79_11555.
(7) Pyridoxine phosphate <=> Pyridoxal phosphate. Pyridoxine phosphate + Oxygen <=> Hydrogen peroxide + Pyridoxal phosphate (R00278, EC 1.4.3.5). Catalysed by pyridoxamine 5'-phosphate oxidase: pdxH (NBZ79_08015).

Reaction sequence 72 (genes listed for only part of it)
(1) Betaine <=> N,N-Dimethylglycine. Reaction R13016. No gene is listed for this step.
(2) N,N-Dimethylglycine <=> Sarcosine. N,N-Dimethylglycine + Tetrahydrofolate + Electron-transferring flavoprotein <=> Sarcosine + 5,10-Methylenetetrahydrofolate + Reduced electron-transferring flavoprotein (R01565, EC 1.5.8.4). Catalysed by dimethylglycine dehydrogenase: NBZ79_06220, NBZ79_06330, NBZ79_08355, NBZ79_08560.
(3) Sarcosine <=> Glycine. Sarcosine + H2O + Oxygen <=> Glycine + Formaldehyde + Hydrogen peroxide (R00610, EC 1.5.3.1). Catalysed by sarcosine oxidase, subunit alpha: NBZ79_08415; sarcosine oxidase, subunit beta: NBZ79_08405; sarcosine oxidase, subunit delta: NBZ79_08410; sarcosine oxidase, subunit gamma: NBZ79_08420. Alternatively: Sarcosine + Tetrahydrofolate + Oxygen <=> Glycine + 5,10-Methylenetetrahydrofolate + Hydrogen peroxide (R12967, EC 1.5.3.24). Catalysed by sarcosine oxidase, subunit alpha: NBZ79_08415; sarcosine oxidase, subunit beta: NBZ79_08405; sarcosine oxidase, subunit delta: NBZ79_08410; sarcosine oxidase, subunit gamma: NBZ79_08420.
(4) Glycine <=> L-Serine. Reaction R00945 (NBZ79_00655, NBZ79_12930), as in step 1 of reaction sequence 30.
(5) L-Serine <=> Pyruvate. L-Serine <=> Pyruvate + Ammonia (R00220, EC 4.3.1.17, 4.3.1.19). Catalysed by L-serine dehydratase: NBZ79_14975; threonine dehydratase: NBZ79_02335, eutB (NBZ79_05515), NBZ79_11625.

Reaction sequence 73
(1) Sulfate <=> Adenylyl sulfate. ATP + Sulfate <=> Diphosphate + Adenylyl sulfate (R00529, EC 2.7.7.4). Catalysed by bifunctional enzyme CysN/CysC: cysN (NBZ79_08260); sulfate adenylyltransferase subunit 2: cysD (NBZ79_08265).
(2) Adenylyl sulfate <=> 3'-Phosphoadenylyl sulfate. ATP + Adenylyl sulfate <=> ADP + 3'-Phosphoadenylyl sulfate (R00509, EC 2.7.1.25). Catalysed by bifunctional enzyme CysN/CysC: cysN.
(3) 3'-Phosphoadenylyl sulfate <=> Sulfite. Thioredoxin + 3'-Phosphoadenylyl sulfate <=> Thioredoxin disulfide + Sulfite + Adenosine 3',5'-bisphosphate (R02021, EC 1.8.4.8). Catalysed by phosphoadenosine phosphosulfate reductase: NBZ79_16295.
(4) Sulfite <=> Hydrogen sulfide. Hydrogen sulfide + 3 NADP+ + 3 H2O <=> Sulfite + 3 NADPH + 3 H+ (R00858, EC 1.8.1.2). Catalysed by sulfite reductase (NADPH) hemoprotein beta-component: NBZ79_16305.

Reaction sequence 74 (genes listed for only part of it)
(1) L-Arginine <=> Agmatine. Reaction R00566. No gene is listed for this step.
(2) Agmatine <=> Putrescine. Agmatine + H2O <=> Putrescine + Urea (R01157, EC 3.5.3.11). Catalysed by agmatinase: NBZ79_02495.
(3) New starting compound: S-Adenosyl-L-methionine <=> S-Adenosylmethioninamine. S-Adenosyl-L-methionine + H+ <=> S-Adenosylmethioninamine + CO2 (R00178, EC 4.1.1.50). Catalysed by S-adenosylmethionine decarboxylase: speD (NBZ79_14985).
(4) S-Adenosylmethioninamine + Putrescine <=> Spermidine. S-Adenosylmethioninamine + Putrescine <=> 5'-Methylthioadenosine + Spermidine (R01920, EC 2.5.1.16). Catalysed by spermidine synthase: speE (NBZ79_14980), NBZ79_16720.

Reaction sequence 75 (genes listed for only part of it)
(1) D-Ribulose 5-phosphate <=> D-Arabinose 5-phosphate. D-Arabinose 5-phosphate <=> D-Ribulose 5-phosphate (R01530, EC 5.3.1.13). Catalysed by arabinose-5-phosphate isomerase: NBZ79_00950.
(2) D-Arabinose 5-phosphate <=> 3-Deoxy-D-manno-octulosonate 8-phosphate. 3-Deoxy-D-manno-octulosonate 8-phosphate + Orthophosphate <=> Phosphoenolpyruvate + D-Arabinose 5-phosphate + H2O (R03254, EC 2.5.1.55). Catalysed by 2-dehydro-3-deoxyphosphooctonate aldolase (KDO 8-P synthase): kdsA (NBZ79_09365), kdsA (NBZ79_10360).
(3) 3-Deoxy-D-manno-octulosonate 8-phosphate <=> 3-Deoxy-D-manno-octulosonate. Reaction R03350. No gene is listed for this step.
(4) 3-Deoxy-D-manno-octulosonate <=> CMP-3-deoxy-D-manno-octulosonate. CTP + 3-Deoxy-D-manno-octulosonate <=> Diphosphate + CMP-3-deoxy-D-manno-octulosonate (R03351, EC 2.7.7.38). Catalysed by 3-deoxy-manno-octulosonate cytidylyltransferase (CMP-KDO synthetase): NBZ79_01965.

Reaction sequence 76 (genes listed for only part of it)
(1) Pyruvate <=> (R)-2-Methylmalate. Reaction R07399. No gene is listed for this step.
(2) (R)-2-Methylmalate <=> 2-Methylmaleate. (R)-2-Methylmalate <=> 2-Methylmaleate + H2O (R03896, EC 4.2.1.35). Catalysed by 3-isopropylmalate/(R)-2-methylmalate dehydratase large subunit: leuC; 3-isopropylmalate/(R)-2-methylmalate dehydratase small subunit: leuD.
(3) 2-Methylmaleate <=> D-erythro-3-Methylmalate. 2-Methylmaleate + H2O <=> D-erythro-3-Methylmalate (R03898, EC 4.2.1.35). Catalysed by 3-isopropylmalate/(R)-2-methylmalate dehydratase large subunit: leuC; 3-isopropylmalate/(R)-2-methylmalate dehydratase small subunit: leuD.
(4) D-erythro-3-Methylmalate <=> 2-Oxobutanoate. 2-Oxobutanoate + CO2 + NADH + H+ <=> D-erythro-3-Methylmalate + NAD+ (R00994, EC 1.1.1.85). Catalysed by 3-isopropylmalate dehydrogenase: leuB, NBZ79_06405.

Reaction sequence 77 (genes listed for only part of it)
(1) Glycine + NAD+ <=> ADP-5-ethyl-4-methylthiazole-2-carboxylate. Reaction R12026. No gene is listed for this step.
(2) ADP-5-ethyl-4-methylthiazole-2-carboxylate <=> 2-(2-Carboxy-4-methylthiazol-5-yl)ethyl phosphate. Reaction R10711. No gene is listed for this step.
(3) New starting compound: Aminoimidazole ribotide <=> 4-Amino-2-methyl-5-(phosphooxymethyl)pyrimidine. Reaction R03472. No gene is listed for this step.
(4) 4-Amino-2-methyl-5-(phosphooxymethyl)pyrimidine <=> 4-Amino-5-hydroxymethyl-2-methylpyrimidine diphosphate. Reaction R04509 (thiD), as in step 3 of reaction sequence 38.
(5) 4-Amino-5-hydroxymethyl-2-methylpyrimidine diphosphate + 2-(2-Carboxy-4-methylthiazol-5-yl)ethyl phosphate <=> Thiamin monophosphate. 4-Amino-5-hydroxymethyl-2-methylpyrimidine diphosphate + 2-(2-Carboxy-4-methylthiazol-5-yl)ethyl phosphate <=> Thiamin monophosphate + Diphosphate + CO2 (R10712, EC 2.5.1.3). Catalysed by thiamine-phosphate pyrophosphorylase: thiE.
(6) Thiamin monophosphate <=> Thiamin diphosphate. ATP + Thiamin monophosphate <=> ADP + Thiamin diphosphate (R00617, EC 2.7.4.16). Catalysed by thiamine-monophosphate kinase: thiL (NBZ79_12895).

Reaction sequence 78 (genes listed for only part of it)
(1) S,S-Dimethyl-beta-propiothetin <=> 3-(Methylthio)propanoate. S,S-Dimethyl-beta-propiothetin + Tetrahydrofolate <=> 3-(Methylthio)propanoate + 5-Methyltetrahydrofolate (R10333, EC 2.1.1.269). Catalysed by dimethylsulfoniopropionate demethylase: NBZ79_04410.
(2) 3-(Methylthio)propanoate <=> 3-(Methylthio)propanoyl-CoA. ATP + 3-(Methylthio)propanoate + CoA <=> AMP + Diphosphate + 3-(Methylthio)propanoyl-CoA (R10820, EC 6.2.1.44). Catalysed by 3-(methylthio)propionyl---CoA ligase: NBZ79_05305, NBZ79_07100.
(3) 3-(Methylthio)propanoyl-CoA <=> 3-(Methylthio)acryloyl-CoA. 3-(Methylthio)propanoyl-CoA + Acceptor <=> 3-(Methylthio)acryloyl-CoA + Reduced acceptor (R11130, EC 1.3.99.41). Catalysed by 3-(methylsulfanyl)propanoyl-CoA dehydrogenase: NBZ79_02230, NBZ79_07980.
(4) 3-(Methylthio)acryloyl-CoA <=> Methanethiol + Acetaldehyde. Reaction R10936. No gene is listed for this step.

Reaction sequence 79 (genes listed for only part of it)
(1) 1,6-Anhydro-N-acetyl-beta-muramate <=> N-Acetylmuramic acid 6-phosphate. ATP + 1,6-Anhydro-N-acetyl-beta-muramate + H2O <=> ADP + N-Acetylmuramic acid 6-phosphate (R12755, EC 2.7.1.170). Catalysed by anhydro-N-acetylmuramic acid kinase: NBZ79_12345.
(2) N-Acetylmuramic acid 6-phosphate <=> N-Acetylmuramate. Reaction R11785. No gene is listed for this step.
(3) N-Acetylmuramate <=> N-Acetylmuramic acid alpha-1-phosphate. N-Acetylmuramate + ATP <=> N-Acetylmuramic acid alpha-1-phosphate + ADP (R11024, EC 2.7.1.221). Catalysed by N-acetylmuramate 1-kinase: NBZ79_19415.
(4) N-Acetylmuramic acid alpha-1-phosphate <=> UDP-N-acetylmuramate. N-Acetylmuramic acid alpha-1-phosphate + UTP <=> UDP-N-acetylmuramate + Diphosphate (R11025, EC 2.7.7.99). Catalysed by N-acetyl-alpha-D-muramate 1-phosphate uridylyltransferase: NBZ79_19410.

Reaction sequence 80 (genes listed for only part of it)
(1) Dimethylallyl diphosphate + Isopentenyl diphosphate <=> Geranyl diphosphate. Dimethylallyl diphosphate + Isopentenyl diphosphate <=> Diphosphate + Geranyl diphosphate (R01658, EC 2.5.1.1). Catalysed by farnesyl diphosphate synthase: NBZ79_07045.
(2) Geranyl diphosphate + Isopentenyl diphosphate <=> trans,trans-Farnesyl diphosphate. Geranyl diphosphate + Isopentenyl diphosphate <=> Diphosphate + trans,trans-Farnesyl diphosphate (R02003, EC 2.5.1.10). Catalysed by farnesyl diphosphate synthase: NBZ79_07045.
(3) trans,trans-Farnesyl diphosphate + Isopentenyl diphosphate <=> Geranylgeranyl diphosphate. Reaction R02061. No gene is listed for this step.

Reaction sequence 81 (genes listed for only part of it)
(1) L-Methionine <=> S-Adenosyl-L-methionine. Orthophosphate + Diphosphate + S-Adenosyl-L-methionine <=> ATP + L-Methionine + H2O (R00177, EC 2.5.1.6). Catalysed by S-adenosylmethionine synthetase: metK (NBZ79_18820).
(2) S-Adenosyl-L-methionine <=> S-Adenosyl-L-homocysteine. Reaction R04858. No gene is listed for this step.
(3) S-Adenosyl-L-homocysteine <=> L-Homocysteine. S-Adenosyl-L-homocysteine + H2O <=> Adenosine + L-Homocysteine (R00192, EC 3.13.2.1). Catalysed by adenosylhomocysteinase: ahcY (NBZ79_19430).
(4) L-Serine + L-Homocysteine <=> L-Cystathionine. Reaction R01290. No gene is listed for this step.

Reaction sequence 82 (genes listed for only part of it)
(1) Catechol <=> cis,cis-Muconate. Reaction R00817. No gene is listed for this step.
(2) cis,cis-Muconate <=> (S)-5-Oxo-2,5-dihydrofuran-2-acetate (R06989, EC 5.5.1.1). Catalysed by muconate cycloisomerase: NBZ79_00715.
(3) (S)-5-Oxo-2,5-dihydrofuran-2-acetate <=> 2-Oxo-2,3-dihydrofuran-5-acetate. Reaction R06990. No gene is listed for this step.
(4) 2-Oxo-2,3-dihydrofuran-5-acetate <=> 3-Oxoadipate. 2-Oxo-2,3-dihydrofuran-5-acetate + H2O <=> 3-Oxoadipate (R02991, EC 3.1.1.24). Catalysed by 3-oxoadipate enol-lactonase: NBZ79_08485.

Reaction sequence 83 (genes listed for only part of it)
(1) Sedoheptulose 7-phosphate <=> D-glycero-alpha-D-manno-Heptose 7-phosphate (R09769, EC 5.3.1.28). Catalysed by D-sedoheptulose 7-phosphate isomerase: NBZ79_00090, NBZ79_14035.
(2) D-glycero-alpha-D-manno-Heptose 7-phosphate <=> D-glycero-alpha-D-manno-Heptose 1,7-bisphosphate. Reaction R09770. No gene is listed for this step.
(3) D-glycero-alpha-D-manno-Heptose 1,7-bisphosphate <=> D-glycero-alpha-D-manno-Heptose 1-phosphate. D-glycero-alpha-D-manno-Heptose 1,7-bisphosphate + H2O <=> D-glycero-alpha-D-manno-Heptose 1-phosphate + Orthophosphate (R09771, EC 3.1.3.83). Catalysed by D-glycero-D-manno-heptose 1,7-bisphosphate phosphatase: NBZ79_18090.
(4) D-glycero-alpha-D-manno-Heptose 1-phosphate <=> GDP-D-glycero-alpha-D-manno-heptose. Reaction R09772. No gene is listed for this step.

Reaction sequence 84 (genes listed for only part of it)
(1) D-Glucose 1-phosphate <=> CDP-glucose. CTP + D-Glucose 1-phosphate <=> Diphosphate + CDP-glucose (R00956, EC 2.7.7.33). Catalysed by glucose-1-phosphate cytidylyltransferase: rfbF (NBZ79_14295).
(2) CDP-glucose <=> CDP-4-dehydro-6-deoxy-D-glucose. CDP-glucose <=> CDP-4-dehydro-6-deoxy-D-glucose + H2O (R02426, EC 4.2.1.45). Catalysed by CDP-glucose 4,6-dehydratase: rfbG (NBZ79_14300).
(3) CDP-4-dehydro-6-deoxy-D-glucose <=> CDP-4-dehydro-3,6-dideoxy-D-glucose. Reaction R03391 or R03392. No gene is listed for this step.
(4) CDP-4-dehydro-3,6-dideoxy-D-glucose <=> CDP-abequose. Reaction R08711. No gene is listed for this step.

Reaction sequence 85 (genes listed for only part of it)
(1) UDP-N-acetyl-alpha-D-glucosamine <=> UDP-N-acetyl-2-amino-2-deoxy-D-glucuronate. UDP-N-acetyl-alpha-D-glucosamine + 2 NAD+ + H2O <=> UDP-N-acetyl-2-amino-2-deoxy-D-glucuronate + 2 NADH + 2 H+ (R00421, EC 1.1.1.136). Catalysed by UDP-N-acetyl-D-glucosamine/UDP-N-acetyl-D-galactosamine dehydrogenase: NBZ79_19205.
(2) UDP-N-acetyl-2-amino-2-deoxy-D-glucuronate <=> UDP-N-acetyl-D-galactosaminuronic acid. Reaction R08706. No gene is listed for this step.
(3) From the substrate of step 1: UDP-N-acetyl-alpha-D-glucosamine <=> UDP-N-acetyl-D-galactosamine. Reaction R00418. No gene is listed for this step.
(4) UDP-N-acetyl-D-galactosamine <=> UDP-N-acetyl-D-galactosaminuronic acid. UDP-N-acetyl-D-galactosamine + 2 NAD+ + H2O <=> UDP-N-acetyl-D-galactosaminuronic acid + 2 NADH + 2 H+ (R06894, EC 1.1.1.-). Catalysed by UDP-N-acetyl-D-glucosamine/UDP-N-acetyl-D-galactosamine dehydrogenase: NBZ79_19205.

Further reactions
  (25R)-3alpha,7alpha,12alpha-Trihydroxy-5beta-cholestan-26-oyl-CoA <=> (25S)-3alpha,7alpha,12alpha-Trihydroxy-5beta-cholestan-26-oyl-CoA (R08734, EC 5.1.99.4). Catalysed by alpha-methylacyl-CoA racemase: NBZ79_15880.
  (25R)-3alpha,7alpha-Dihydroxy-5beta-cholestanoyl-CoA <=> (25S)-3alpha,7alpha-Dihydroxy-5beta-cholestanoyl-CoA (R08739, EC 5.1.99.4). Catalysed by alpha-methylacyl-CoA racemase: NBZ79_15880.
  2-Hydroxymuconate <=> gamma-Oxalocrotonate (R03966, EC 5.3.2.6). Catalysed by 4-oxalocrotonate tautomerase: NBZ79_03495, NBZ79_17885.
  2-Hydroxy-5-methyl-cis,cis-muconate <=> 2-Oxo-5-methyl-cis-muconate (R05389, EC 5.3.2.6). Catalysed by 4-oxalocrotonate tautomerase: NBZ79_03495, NBZ79_17885.
  3-Oxo-OPC8-CoA <=> OPC6-CoA. OPC6-CoA + Acetyl-CoA <=> CoA + 3-Oxo-OPC8-CoA (R07891, EC 2.3.1.16). Catalysed by acetyl-CoA acyltransferase: NBZ79_17845, NBZ79_02220.
  3-Oxo-OPC6-CoA <=> OPC4-CoA. OPC4-CoA + Acetyl-CoA <=> CoA + 3-Oxo-OPC6-CoA (R07895, EC 2.3.1.16). Catalysed by acetyl-CoA acyltransferase: NBZ79_17845, NBZ79_02220.
  3-Oxo-OPC4-CoA <=> (+)-7-Isojasmonic acid CoA. (+)-7-Isojasmonic acid CoA + Acetyl-CoA <=> CoA + 3-Oxo-OPC4-CoA (R07899, EC 2.3.1.16). Catalysed by acetyl-CoA acyltransferase: NBZ79_17845, NBZ79_02220.
  2-Oxoglutarate <=> L-Glutamate. L-Glutamate + NADP+ + H2O <=> 2-Oxoglutarate + Ammonia + NADPH + H+ (R00248, EC 1.4.1.13). Catalysed by glutamate synthase (NADPH) large chain: gltB (NBZ79_00975); glutamate synthase (NADPH) small chain: NBZ79_00970.
  5'-Methylthioadenosine <=> S-Methyl-5-thio-D-ribose 1-phosphate. 5'-Methylthioadenosine + Orthophosphate <=> Adenine + S-Methyl-5-thio-D-ribose 1-phosphate (R01402, EC 2.4.2.28). Catalysed by 5'-methylthioadenosine phosphorylase: NBZ79_05050; purine-nucleoside/S-methyl-5'-thioadenosine phosphorylase / adenosine deaminase: pgeF.
  S-Methyl-5-thio-D-ribose 1-phosphate <=> S-Methyl-5-thio-D-ribulose 1-phosphate (R04420, EC 5.3.1.23). Catalysed by methylthioribose-1-phosphate isomerase: mtnA (NBZ79_08500).
  Geranylgeranyl diphosphate <=> Prephytoene diphosphate. 2 Geranylgeranyl diphosphate <=> Diphosphate + Prephytoene diphosphate (R02065, EC 2.5.1.32). Catalysed by 15-cis-phytoene synthase: NBZ79_11835.
  Prephytoene diphosphate <=> 15-cis-Phytoene. Prephytoene diphosphate <=> Diphosphate + 15-cis-Phytoene (R04218, EC 2.5.1.32). Catalysed by 15-cis-phytoene synthase: NBZ79_11835.
  trans-Anhydromevalonate 5-phosphate <=> Isopentenyl phosphate. trans-Anhydromevalonate 5-phosphate <=> Isopentenyl phosphate + CO2 (R12895, EC 4.1.1.126). Catalysed by flavin prenyltransferase: NBZ79_07905.
  5-Methylphenazine-1-carboxylate <=> Pyocyanine. 5-Methylphenazine-1-carboxylate + NADH + Oxygen <=> Pyocyanine + NAD+ + CO2 + H2O (R11346, EC 1.14.13.218). Catalysed by 5-methylphenazine-1-carboxylate 1-monooxygenase: NBZ79_10020.
  5-Oxopentanoate <=> Glutarate. 5-Oxopentanoate + NAD+ + H2O <=> Glutarate + NADH + H+ (R02401, EC 1.2.1.20). Catalysed by succinate-semialdehyde dehydrogenase / glutarate-semialdehyde dehydrogenase: NBZ79_09645, NBZ79_16750, NBZ79_17765.
  Glutaryl-CoA <=> Crotonoyl-CoA. Glutaryl-CoA + Electron-transferring flavoprotein <=> Crotonoyl-CoA + Reduced electron-transferring flavoprotein + CO2 (R02488, EC 1.3.8.6). Catalysed by glutaryl-CoA dehydrogenase: NBZ79_13005.
  alpha-D-Glucose 6-phosphate <=> beta-D-Glucose 6-phosphate (R02739, EC 5.3.1.9). Catalysed by glucose-6-phosphate isomerase: pgi.
  2-Phosphoglycolate <=> Glycolate. 2-Phosphoglycolate + H2O <=> Glycolate + Orthophosphate (R01334, EC 3.1.3.18). Catalysed by phosphoglycolate phosphatase: gph (NBZ79_09615), NBZ79_13750.
  Glycolate + Oxygen <=> Glyoxylate + Hydrogen peroxide (R00475, EC 1.1.3.15). Catalysed by glycolate dehydrogenase FAD-linked subunit: NBZ79_07620; glycolate dehydrogenase FAD-binding subunit: NBZ79_07625; glycolate dehydrogenase iron-sulfur subunit: glcF (NBZ79_07630).
  Glyoxylate + L-Glutamate <=> 2-Oxoglutarate + Glycine. Glycine + 2-Oxoglutarate <=> Glyoxylate + L-Glutamate (R00372, EC 2.6.1.44). Catalysed by alanine-glyoxylate transaminase / serine-glyoxylate transaminase / serine-pyruvate transaminase: NBZ79_02450, NBZ79_16025.
  Glyoxylate <=> Glycine. L-Alanine + Glyoxylate <=> Pyruvate + Glycine (R00369, EC 2.6.1.44). Catalysed by alanine-glyoxylate transaminase / serine-glyoxylate transaminase / serine-pyruvate transaminase: NBZ79_02450, NBZ79_16025.
  Hydroxypyruvate <=> D-Glycerate. D-Glycerate + NADP+ <=> Hydroxypyruvate + NADPH + H+ (R01392, EC 1.1.1.79, 1.1.1.81). Catalysed by glyoxylate/hydroxypyruvate reductase: NBZ79_01925.
  D-Ribulose 1-phosphate <=> Glycerone phosphate. D-Ribulose 1-phosphate <=> Glycerone phosphate + Glycolaldehyde (R12696, EC 4.1.2.17). Catalysed by L-fuculose-phosphate aldolase: NBZ79_08300.
  Demethylmenaquinol <=> Menaquinol. Demethylmenaquinol + S-Adenosyl-L-methionine <=> Menaquinol + S-Adenosyl-L-homocysteine (R09736, EC 2.1.1.163). Catalysed by demethylmenaquinone methyltransferase / 2-methoxy-6-polyprenyl-1,4-benzoquinol methylase: ubiE.
  D-Xylulose <=> D-Xylulose 5-phosphate. ATP + D-Xylulose <=> ADP + D-Xylulose 5-phosphate (R01639, EC 2.7.1.17). Catalysed by xylulokinase: xylB (NBZ79_17965), NBZ79_19080.
  trans-Cinnamate <=> cis-3-(3-Carboxyethenyl)-3,5-cyclohexadiene-1,2-diol. trans-Cinnamate + Oxygen + NADH + H+ <=> cis-3-(3-Carboxyethenyl)-3,5-cyclohexadiene-1,2-diol + NAD+ (R06783, EC 1.14.12.19). Catalysed by 3-phenylpropionate/trans-cinnamate dioxygenase ferredoxin reductase component: NBZ79_15065, NBZ79_19065; 3-phenylpropionate/trans-cinnamate dioxygenase ferredoxin component: NBZ79_19100.
  trans-3-Hydroxycinnamate <=> trans-2,3-Dihydroxycinnamate. trans-3-Hydroxycinnamate + Oxygen + NADH + H+ <=> trans-2,3-Dihydroxycinnamate + H2O + NAD+ (R06787, EC 1.14.13.127). Catalysed by 3-(3-hydroxy-phenyl)propionate hydroxylase: NBZ79_00835.
  Coproporphyrin III <=> Fe-coproporphyrin III. Fe-coproporphyrin III + 2 H+ <=> Coproporphyrin III + Fe2+ (R11329, EC 4.99.1.9). Catalysed by protoporphyrin/coproporphyrin ferrochelatase: hemH.
  (Z)-But-2-ene-1,2,3-tricarboxylate <=> (2S,3R)-3-Hydroxybutane-1,2,3-tricarboxylate. (2S,3R)-3-Hydroxybutane-1,2,3-tricarboxylate <=> (Z)-But-2-ene-1,2,3-tricarboxylate + H2O (R04425, EC 4.2.1.99). Catalysed by aconitate hydratase A / 2-methylisocitrate dehydratase: acnA.
  Oxaloacetate <=> L-Aspartate. L-Aspartate + 2-Oxoglutarate <=> Oxaloacetate + L-Glutamate (R00355, EC 2.6.1.1). Catalysed by aspartate aminotransferase: NBZ79_05270.
  Glycine <=> 5-Aminolevulinate. Succinyl-CoA + Glycine <=> 5-Aminolevulinate + CoA + CO2 (R00830, EC 2.3.1.37). Catalysed by 5-aminolevulinate synthase: hemA (NBZ79_08000).
  N-Acetyl-L-citrulline <=> L-Citrulline. N-Acetyl-L-citrulline + H2O <=> Acetate + L-Citrulline (R09107, EC 3.5.1.16). Catalysed by acetylornithine deacetylase: argE.
  Anthraniloyl-CoA <=> 2-Methylquinolin-4-ol. Anthraniloyl-CoA + 2 Malonyl-CoA <=> 2-Methylquinolin-4-ol + 3 CO2 + 3 CoA (R12049, EC 2.3.1.-). Catalysed by acyl carrier protein: NBZ79_06440, NBZ79_06445, NBZ79_12465.
  Indoleglycerol phosphate <=> Indole. Indoleglycerol phosphate <=> Indole + D-Glyceraldehyde 3-phosphate (R02340, EC 4.2.1.20). Catalysed by tryptophan synthase alpha chain: trpA; tryptophan synthase beta chain: trpB.
  2-Dehydropantoate <=> (R)-Pantoate. (R)-Pantoate + NADP+ <=> 2-Dehydropantoate + NADPH + H+ (R02472, EC 1.1.1.169). Catalysed by 2-dehydropantoate 2-reductase: NBZ79_12085, NBZ79_13460, NBZ79_17450.
  7-Cyano-7-carbaguanine <=> 7-Aminomethyl-7-carbaguanine. 7-Aminomethyl-7-carbaguanine + 2 NADP+ <=> 7-Cyano-7-carbaguanine + 2 NADPH + 2 H+ (R07605, EC 1.7.1.13). Catalysed by 7-cyano-7-deazaguanine reductase: queF (NBZ79_03810).
  Acetyl phosphate <=> Acetyl-CoA. Acetyl-CoA + Orthophosphate <=> CoA + Acetyl phosphate (R00230, EC 2.3.1.8). Catalysed by phosphate acetyltransferase: pta (NBZ79_17470).
  Acetate <=> Acetyl-CoA. ATP + Acetate + CoA <=> AMP + Diphosphate + Acetyl-CoA (R00235, EC 6.2.1.1). Catalysed by acetyl-CoA synthetase: acs (NBZ79_04555), NBZ79_06360.
  D-Glucose 1-phosphate <=> UDP-glucose. UTP + D-Glucose 1-phosphate <=> Diphosphate + UDP-glucose (R00289, EC 2.7.7.9). Catalysed by UTP--glucose-1-phosphate uridylyltransferase: galU (NBZ79_13490).
  L-Gulonate <=> L-Gulono-1,4-lactone. L-Gulono-1,4-lactone + H2O <=> L-Gulonate (R02933, EC 3.1.1.17). Catalysed by gluconolactonase: NBZ79_09280.
  5,10-Methylenetetrahydrofolate <=> 5-Methyltetrahydrofolate. 5-Methyltetrahydrofolate + NAD+ <=> 5,10-Methylenetetrahydrofolate + NADH + H+ (R07168, EC 1.5.1.54). Catalysed by methylenetetrahydrofolate reductase (NADH): metF (NBZ79_08220), NBZ79_08380.
  Phosphoenolpyruvate <=> 3-Phosphonopyruvate (R00661, EC 5.4.2.9). Catalysed by phosphoenolpyruvate phosphomutase / 2-hydroxyethylphosphonate cytidylyltransferase: aepX (NBZ79_03295).
  3-Phosphonopyruvate <=> Phosphonoacetaldehyde. 3-Phosphonopyruvate <=> Phosphonoacetaldehyde + CO2 (R04053, EC 4.1.1.82). Catalysed by phosphonopyruvate decarboxylase: aepY (NBZ79_03290).
  2-Hydroxyethylphosphonate <=> Cytidine 5'-{[hydroxy(2-hydroxyethyl)phosphonoyl]phosphate}. 2-Hydroxyethylphosphonate + CTP <=> Cytidine 5'-{[hydroxy(2-hydroxyethyl)phosphonoyl]phosphate} + Diphosphate (R12498, EC 2.7.7.104). Catalysed by phosphoenolpyruvate phosphomutase / 2-hydroxyethylphosphonate cytidylyltransferase: aepX.
  2-trans,6-trans-Farnesal <=> Farnesoic acid. 2-trans,6-trans-Farnesal + NAD+ + H2O <=> Farnesoic acid + NADH + H+ (R08146, EC 1.2.1.3). Catalysed by aldehyde dehydrogenase (NAD+): NBZ79_04980, NBZ79_17440.
  (S)-Malate <=> Glyoxylate. (S)-Malate + CoA <=> Acetyl-CoA + H2O + Glyoxylate (R00472, EC 2.3.3.9). Catalysed by malate synthase: NBZ79_01870.
  Maleic acid <=> Fumarate (R01087, EC 5.2.1.1). Catalysed by maleate isomerase: eutA (NBZ79_05510).
  L-Threonine <=> 2-Oxobutanoate. L-Threonine <=> 2-Oxobutanoate + Ammonia (R00996, EC 4.3.1.19). Catalysed by threonine dehydratase: NBZ79_02335, eutB, NBZ79_11625.
  Ammonia <=> L-Glutamine. ATP + L-Glutamate + Ammonia <=> ADP + Orthophosphate + L-Glutamine (R00253, EC 6.3.1.2). Catalysed by glutamine synthetase: NBZ79_08430, glnA (NBZ79_10735).
  (2R)-3-Sulfolactate <=> 3-Sulfopyruvate. (2R)-3-Sulfolactate + NAD+ <=> 3-Sulfopyruvate + NADH + H+ (R07136, EC 1.1.1.37). Catalysed by malate dehydrogenase: mdh.
  3-Sulfopyruvate <=> Sulfoacetaldehyde. 3-Sulfopyruvate <=> Sulfoacetaldehyde + CO2 (R05774, EC 4.1.1.79). Catalysed by sulfopyruvate decarboxylase subunit alpha: comD (NBZ79_17500); sulfopyruvate decarboxylase subunit beta: comE (NBZ79_17495).
  L-Aspartate <=> beta-Alanine. L-Aspartate <=> beta-Alanine + CO2 (R00489, EC 4.1.1.15). Catalysed by glutamate decarboxylase: NBZ79_02655.
  Propanoyl-CoA <=> Propenoyl-CoA. Electron-transferring flavoprotein + Propanoyl-CoA <=> Reduced electron-transferring flavoprotein + Propenoyl-CoA (R04432, EC 1.3.8.1). Catalysed by butyryl-CoA dehydrogenase: NBZ79_13640.
  3-Oxopropanoate <=> Acetyl-CoA. 3-Oxopropanoate + CoA + NAD+ <=> Acetyl-CoA + CO2 + NADH + H+ (R00705, EC 1.2.1.18, 1.2.1.27). Catalysed by malonate-semialdehyde dehydrogenase (acetylating) / methylmalonate-semialdehyde dehydrogenase: NBZ79_15325.
  3-Oxopropanoate <=> Acetyl-CoA. 3-Oxopropanoate + CoA + NADP+ <=> Acetyl-CoA + CO2 + NADPH + H+ (R00706, EC 1.2.1.18). Catalysed by malonate-semialdehyde dehydrogenase (acetylating) / methylmalonate-semialdehyde dehydrogenase: NBZ79_15325.
  O-Phospho-L-homoserine <=> L-Threonine. O-Phospho-L-homoserine + H2O <=> L-Threonine + Orthophosphate (R01466, EC 4.2.3.1). Catalysed by threonine synthase: thrC (NBZ79_04155).
  2-Hydroxy-5-carboxymethylmuconate semialdehyde <=> 5-Carboxymethyl-2-hydroxymuconate. 2-Hydroxy-5-carboxymethylmuconate semialdehyde + NAD+ + H2O <=> 5-Carboxymethyl-2-hydroxymuconate + NADH + H+ (R04418, EC 1.1.1.312). Catalysed by 2-hydroxy-4-carboxymuconate semialdehyde hemiacetal dehydrogenase: NBZ79_04500.
  Trimethylamine <=> 2-(Methylthio)ethanesulfonate. Trimethylamine + Coenzyme M <=> 2-(Methylthio)ethanesulfonate + Dimethylamine (R09124, EC 2.1.1.250). Catalysed by trimethylamine---corrinoid protein Co-methyltransferase: NBZ79_06215, NBZ79_08350, NBZ79_08555.
  Acetoacetate <=> (R)-3-Hydroxybutanoate. (R)-3-Hydroxybutanoate + NAD+ <=> Acetoacetate + NADH + H+ (R01361, EC 1.1.1.30). Catalysed by 3-hydroxybutyrate dehydrogenase: NBZ79_17030.
  3-Aminopropanal <=> beta-Alanine. 3-Aminopropanal + NAD+ + H2O <=> beta-Alanine + NADH + H+ (R00904, EC 1.2.1.3). Catalysed by aldehyde dehydrogenase (NAD+): NBZ79_04980, NBZ79_17440.
  1D-myo-Inositol 3-phosphate <=> myo-Inositol. 1D-myo-Inositol 3-phosphate + H2O <=> myo-Inositol + Orthophosphate (R01187, EC 3.1.3.25). Catalysed by myo-inositol-1(or 4)-monophosphatase: NBZ79_04070, NBZ79_06785.
  N4-Acetylaminobutanal <=> 4-Acetamidobutanoate. N4-Acetylaminobutanal + NAD+ + H2O <=> 4-Acetamidobutanoate + NADH + H+ (R05050, EC 1.2.1.3). Catalysed by aldehyde dehydrogenase (NAD+): NBZ79_04980, NBZ79_17440.
  gamma-L-Glutamylputrescine <=> gamma-Glutamyl-gamma-aminobutyraldehyde. gamma-L-Glutamylputrescine + H2O + Oxygen <=> gamma-Glutamyl-gamma-aminobutyraldehyde + Ammonia + Hydrogen peroxide (R07415, EC 1.4.3.-). Catalysed by gamma-glutamylputrescine oxidase: NBZ79_13135.
  UDP-alpha-D-galactose <=> UDP-glucose. UDP-glucose <=> UDP-alpha-D-galactose (R00291, EC 5.1.3.2). Catalysed by UDP-glucose 4-epimerase: NBZ79_07435.
  1-Acyl-sn-glycerol 3-phosphate <=> Phosphatidate. Phosphatidate + CoA <=> 1-Acyl-sn-glycerol 3-phosphate + Acyl-CoA (R02241, EC 2.3.1.51). Catalysed by 1-acyl-sn-glycerol-3-phosphate acyltransferase: NBZ79_18100.
  2,5-Dioxopentanoate <=> 2-Oxoglutarate. 2,5-Dioxopentanoate + NADP+ + H2O <=> 2-Oxoglutarate + NADPH + H+ (R00264, EC 1.2.1.3). Catalysed by aldehyde dehydrogenase (NAD+): NBZ79_04980, NBZ79_17440.
  (S)-1-Pyrroline-5-carboxylate <=> L-Proline. L-Proline + NAD+ <=> (S)-1-Pyrroline-5-carboxylate + NADH + H+ (R01248, EC 1.5.1.2). Catalysed by pyrroline-5-carboxylate reductase: proC.
  Prephenate <=> Phenylpyruvate. Prephenate <=> Phenylpyruvate + H2O + CO2 (R01373, EC 4.2.1.51). Catalysed by prephenate dehydratase: NBZ79_01970.
  Phenylpyruvate <=> L-Phenylalanine. L-Phenylalanine + 2-Oxoglutarate <=> Phenylpyruvate + L-Glutamate (R00694, EC 2.6.1.1, 2.6.1.9). Catalysed by aspartate aminotransferase: NBZ79_05270; histidinol-phosphate aminotransferase: hisC.

The pathway described above: Metabolic pathways - Sneathiella marina
KEGG pathway snea01100
